One subsystem of KBase model GCF_000218565.1, a genome-scale metabolic model of Afipia carboxidovorans OM5: 13 reactions and 9 genes.
The model file names no subsystems; reactions are grouped by the subsystem or pathway that their identifiers have in BiGG, VMH, KEGG or MetaCyc, so a group may be only a fragment of its pathway.

1. chorismate:L-glutamine aminotransferase, EC 2.6.1.85
   L-Glutamine + Chorismate <=> L-Glutamate + ADC  (cytosol)
   Genes: OCA5_RS13860 or OCA5_RS05540 or OCA5_RS13860
   KEGG R01716

2. 7,8-dihydropteroate:L-glutamate ligase (ADP-forming), EC 6.3.2.12, 6.3.2.17
   ATP + L-Glutamate + Dihydropteroate => ADP + Phosphate + H+ + Dihydrofolate  (cytosol)
   Genes: OCA5_RS00270
   KEGG R02237

3. Tetrahydrofolate:L-glutamate gamma-ligase (ADP-forming), EC 6.3.2.17
   ATP + L-Glutamate + Tetrahydrofolate => ADP + Phosphate + H+ + THF-L-glutamate  (cytosol)
   Genes: OCA5_RS00270
   KEGG R00942

4. 4-amino-4-deoxychorismate pyruvate-lyase, EC 4.1.3.38
   ADC => Pyruvate + H+ + ABEE  (cytosol)
   Genes: OCA5_RS13855
   KEGG R05553

5. 2-amino-4-hydroxy-6-hydroxymethyl-7,8-dihydropteridine-diphosphate:4-aminobenzoate 2-amino-4-hydroxydihydropteridine-6-methenyltransferase, EC 2.5.1.15
   ABEE + 2-Amino-4-hydroxy-6-hydroxymethyl-7-8-dihydropteridinediphosphate => PPi + H+ + Dihydropteroate  (cytosol)
   Genes: OCA5_RS07180
   KEGG R03067

6. 2-amino-4-hydroxy-6-hydroxymethyl-7,8-dihydropteridine:4-aminobenzoate 2-amino-4-hydroxydihydropteridine-6-methenyltransferase, EC 2.5.1.15
   ABEE + 6-hydroxymethyl dihydropterin <=> H2O + Dihydropteroate  (cytosol)
   Genes: OCA5_RS07180
   KEGG R03066

7. GTP 8,9-hydrolase, EC 3.5.4.16
   H2O + GTP => Formamidopyrimidine nucleoside triphosphate  (cytosol)
   Genes: OCA5_RS01320 and OCA5_RS11955
   KEGG R00428

8. formamidopyrimidine nucleoside triphosphate amidohydrolase, EC 3.5.4.16
   H2O + Formamidopyrimidine nucleoside triphosphate <=> Formate + H+ + 2,5-Diaminopyrimidine nucleoside triphosphate  (cytosol)
   Genes: OCA5_RS01320 and OCA5_RS11955
   KEGG R05046

9. 2,5-Diaminopyrimidine nucleoside triphosphate mutase, EC 3.5.4.16
   2,5-Diaminopyrimidine nucleoside triphosphate <=> 2,5-Diamino-6-(5'-triphosphoryl-3',4'-trihydroxy-2'-oxopentyl)- amino-4-oxopyrimidine  (cytosol)
   Genes: OCA5_RS01320 and OCA5_RS11955
   KEGG R05048

10. 2-Amino-4-hydroxy-6-(erythro-1,2,3-trihydroxypropyl) dihydropteridine triphosphate hydrolase, EC 3.5.4.16
   2,5-Diamino-6-(5'-triphosphoryl-3',4'-trihydroxy-2'-oxopentyl)- amino-4-oxopyrimidine => H2O + 7,8-Dihydroneopterin 3'-triphosphate  (cytosol)
   Genes: OCA5_RS01320 and OCA5_RS11955
   KEGG R04639

11. 2-Amino-4-hydroxy-6-(erythro-1,2,3-trihydroxypropyl) dihydropteridine triphosphate phosphohydrolase (alkaline optimum), EC 3.1.3.1
   3 H2O + 7,8-Dihydroneopterin 3'-triphosphate => 3 Phosphate + 3 H+ + Dihydroneopterin  (cytosol)
   KEGG R04620

12. 2-amino-4-hydroxy-6-(D-erythro-1,2,3-trihydroxypropyl)-7,8-dihydropteridine glycolaldehyde-lyase, EC 4.1.2.25
   Dihydroneopterin <=> Glycolaldehyde + 6-hydroxymethyl dihydropterin  (cytosol)
   Genes: OCA5_RS07175
   KEGG R03504

13. ATP:2-amino-4-hydroxy-6-hydroxymethyl-7,8-dihydropteridine 6'-pyrophosphotransferase, EC 2.7.6.3
   ATP + 6-hydroxymethyl dihydropterin <=> AMP + H+ + 2-Amino-4-hydroxy-6-hydroxymethyl-7-8-dihydropteridinediphosphate  (cytosol)
   Genes: OCA5_RS07170
   KEGG R03503

Subsystem: Folate biosynthesis